One subsystem of GCA_000012845.1 (dienerlab/2026_strain_course), a genome-scale metabolic model of an organism or community that the file does not name: 34 reactions and 5 genes.

1. pyruvate:thiamin diphosphate acetaldehydetransferase (decarboxylating), EC 2.2.1.6
   Pyruvate + H+ + TPP -> CO2 + 2-Hydroxyethyl-ThPP  (cytosol)
   Genes: CP000140_1_1002 or CP000140_1_2102
   KEGG R00014; MetaNetX MNXR102428

2. Butanoate:CoA ligase (AMP-forming), EC 6.2.1.2, 6.2.1.3
   ATP + CoA + Butyrate -> H+ + AMP + PPi + Butyryl-CoA  (cytosol)
   Genes: CP000140_1_2286 or CP000140_1_2777 or CP000140_1_2794
   KEGG R01176; MetaNetX MNXR106852

3. Palmitate:CoA ligase (AMP-forming), EC 6.2.1.2, 6.2.1.3
   ATP + CoA + Palmitate -> H+ + AMP + PPi + Palmitoyl-CoA  (cytosol)
   Genes: CP000140_1_2286 or CP000140_1_2777 or CP000140_1_2794
   KEGG R01280; MetaNetX MNXR99153

4. FACOAL140(ISO), EC 6.2.1.2, 6.2.1.3
   ATP + CoA + fa1 -> AMP + PPi + fa1coa  (cytosol)
   Genes: CP000140_1_2286 or CP000140_1_2777 or CP000140_1_2794

5. FACOAL150(anteiso), EC 6.2.1.2, 6.2.1.3
   ATP + CoA + fa4 -> AMP + PPi + fa4coa  (cytosol)
   Genes: CP000140_1_2286 or CP000140_1_2777 or CP000140_1_2794

6. FACOAL150(ISO), EC 6.2.1.2, 6.2.1.3
   ATP + CoA + fa3 -> AMP + PPi + fa3coa  (cytosol)
   Genes: CP000140_1_2286 or CP000140_1_2777 or CP000140_1_2794

7. FACOAL160(ISO), EC 6.2.1.2, 6.2.1.3
   ATP + CoA + fa6 -> AMP + PPi + fa6coa  (cytosol)
   Genes: CP000140_1_2286 or CP000140_1_2777 or CP000140_1_2794

8. FACOAL170(anteiso), EC 6.2.1.2, 6.2.1.3
   ATP + CoA + fa12 -> AMP + PPi + fa12coa  (cytosol)
   Genes: CP000140_1_2286 or CP000140_1_2777 or CP000140_1_2794

9. FACOAL170(ISO), EC 6.2.1.2, 6.2.1.3
   ATP + CoA + fa11 -> AMP + PPi + fa11coa  (cytosol)
   Genes: CP000140_1_2286 or CP000140_1_2777 or CP000140_1_2794

10. acyl-coenzyme A ligase, EC 6.2.1.2, 6.2.1.3
   ATP + CoA + Myristic acid -> H+ + AMP + PPi + Myristoyl-CoA  (cytosol)
   Genes: CP000140_1_2286 or CP000140_1_2777 or CP000140_1_2794

11. fatty-acid-CoA ligase (decanoate transport via vectoral Co-A coupling), EC 6.2.1.2, 6.2.1.3
   ATP [cytosol] + CoA [cytosol] + H+ [extracellular space] + Decanoate [extracellular space] -> 2 H+ [cytosol] + AMP [cytosol] + PPi [cytosol] + Decanoyl-CoA [cytosol]
   Genes: CP000140_1_2286 or CP000140_1_2777 or CP000140_1_2794

12. fatty-acid-CoA ligase (dodecanoate transport via vectoral Co-A coupling), EC 6.2.1.2, 6.2.1.3
   ATP [cytosol] + CoA [cytosol] + H+ [extracellular space] + ddca [extracellular space] -> 2 H+ [cytosol] + AMP [cytosol] + PPi [cytosol] + Lauroyl-CoA [cytosol]
   Genes: CP000140_1_2286 or CP000140_1_2777 or CP000140_1_2794

13. fatty-acid-CoA ligase (tetradecanoate transport via vectoral Co-A coupling), EC 6.2.1.2, 6.2.1.3
   ATP [cytosol] + CoA [cytosol] + H+ [extracellular space] + Myristic acid [extracellular space] -> 2 H+ [cytosol] + AMP [cytosol] + PPi [cytosol] + Myristoyl-CoA [cytosol]
   Genes: CP000140_1_2286 or CP000140_1_2777 or CP000140_1_2794

14. fatty-acid-CoA ligase (tetradecenoate transport via vectoral Co-A coupling), EC 6.2.1.2, 6.2.1.3
   ATP [cytosol] + CoA [cytosol] + H+ [extracellular space] + tetradecenoate [extracellular space] -> H+ [cytosol] + AMP [cytosol] + PPi [cytosol] + Tetradecenoyl-CoA [cytosol]
   Genes: CP000140_1_2286 or CP000140_1_2777 or CP000140_1_2794

15. fatty-acid-CoA ligase (hexadecanoate transport via vectoral Co-A coupling), EC 6.2.1.2, 6.2.1.3
   ATP [cytosol] + CoA [cytosol] + H+ [extracellular space] + Palmitate [extracellular space] -> 2 H+ [cytosol] + AMP [cytosol] + PPi [cytosol] + Palmitoyl-CoA [cytosol]
   Genes: CP000140_1_2286 or CP000140_1_2777 or CP000140_1_2794

16. fatty-acid-CoA ligase (hexadecenoate transport via vectoral Co-A coupling), EC 6.2.1.2, 6.2.1.3
   ATP [cytosol] + CoA [cytosol] + H+ [extracellular space] + hexadecenoate [extracellular space] -> H+ [cytosol] + AMP [cytosol] + PPi [cytosol] + Hexadecenoyl-CoA [cytosol]
   Genes: CP000140_1_2286 or CP000140_1_2777 or CP000140_1_2794

17. fatty-acid-CoA ligase (octadecanoate transport via vectoral Co-A coupling), EC 6.2.1.2, 6.2.1.3
   ATP [cytosol] + CoA [cytosol] + H+ [extracellular space] + ocdca [extracellular space] -> 2 H+ [cytosol] + AMP [cytosol] + PPi [cytosol] + strcoa [cytosol]
   Genes: CP000140_1_2286 or CP000140_1_2777 or CP000140_1_2794

18. fatty-acid-CoA ligase (octadecenoate transport via vectoral Co-A coupling), EC 6.2.1.2, 6.2.1.3
   ATP [cytosol] + CoA [cytosol] + H+ [extracellular space] + octadecenoate [extracellular space] -> H+ [cytosol] + AMP [cytosol] + PPi [cytosol] + Octadecenoyl-CoA [cytosol]
   Genes: CP000140_1_2286 or CP000140_1_2777 or CP000140_1_2794

19. fatty-acid-CoA ligase (hexanoate transport via vectoral Co-A coupling), EC 6.2.1.2, 6.2.1.3
   ATP [cytosol] + CoA [cytosol] + H+ [extracellular space] + Hexanoate [extracellular space] -> 2 H+ [cytosol] + AMP [cytosol] + PPi [cytosol] + Hexanoyl-CoA [cytosol]
   Genes: CP000140_1_2286 or CP000140_1_2777 or CP000140_1_2794

20. fatty-acid-CoA ligase (octanoate transport via vectoral Co-A coupling), EC 6.2.1.2, 6.2.1.3
   ATP [cytosol] + CoA [cytosol] + H+ [extracellular space] + octanoate [extracellular space] -> 2 H+ [cytosol] + AMP [cytosol] + PPi [cytosol] + Octanoyl-CoA [cytosol]
   Genes: CP000140_1_2286 or CP000140_1_2777 or CP000140_1_2794

21. octanoyl-CoA ligase, EC 6.2.1.2, 6.2.1.3
   ATP + CoA + octanoate -> H+ + AMP + PPi + Octanoyl-CoA  (cytosol)
   Genes: CP000140_1_2286 or CP000140_1_2777 or CP000140_1_2794
   MetaNetX MNXR99205

22. fatty-acid--CoA ligase (octadecynoate), EC 6.2.1.2, 6.2.1.3
   ATP + CoA + octadecynoate -> AMP + PPi + Octadecynoyl-CoA  (cytosol)
   Genes: CP000140_1_2286 or CP000140_1_2777 or CP000140_1_2794

23. acyl-coenzyme A ligase, EC 6.2.1.2, 6.2.1.3
   ATP + CoA + ocdca -> H+ + AMP + PPi + strcoa  (cytosol)
   Genes: CP000140_1_2286 or CP000140_1_2777 or CP000140_1_2794
   MetaNetX MNXR99164

24. acyl-coenzyme A ligase, EC 6.2.1.2, 6.2.1.3
   ATP + CoA + ddca -> H+ + AMP + PPi + Lauroyl-CoA  (cytosol)
   Genes: CP000140_1_2286 or CP000140_1_2777 or CP000140_1_2794
   MetaNetX MNXR120051

25. fatty-acid--CoA ligase (decanoate), peroxisomal, EC 6.2.1.2, 6.2.1.3
   ATP + CoA + Decanoate -> H+ + AMP + PPi + Decanoyl-CoA  (cytosol)
   Genes: CP000140_1_2286 or CP000140_1_2777 or CP000140_1_2794
   MetaNetX MNXR118203

26. fatty-acid--CoA ligase (Iso-C16:1), EC 6.2.1.2, 6.2.1.3
   ATP + CoA + Fatty acid (Iso-C16:1) <-> H+ + AMP + PPi + Iso-C16:1 CoA  (cytosol)
   Genes: CP000140_1_2286 or CP000140_1_2777 or CP000140_1_2794

27. fatty-acid--CoA ligase (anteiso-C17:1), EC 6.2.1.2, 6.2.1.3
   ATP + CoA + Fatty acid (Anteiso-C17:1) <-> H+ + AMP + PPi + Anteiso-C17:1 CoA  (cytosol)
   Genes: CP000140_1_2286 or CP000140_1_2777 or CP000140_1_2794

28. fatty-acid--CoA ligase (Iso-C17:1), EC 6.2.1.2, 6.2.1.3
   ATP + CoA + Fatty acid (Iso-C17:1) <-> H+ + AMP + PPi + Iso-C17:1 CoA  (cytosol)
   Genes: CP000140_1_2286 or CP000140_1_2777 or CP000140_1_2794

29. fatty-acid--CoA ligase (Iso-C14:0), EC 6.2.1.2, 6.2.1.3
   ATP + CoA + fa1 -> AMP + PPi + Iso-C14:0 CoA  (cytosol)
   Genes: CP000140_1_2286 or CP000140_1_2777 or CP000140_1_2794

30. fatty-acid--CoA ligase (anteiso-C15:0), EC 6.2.1.2, 6.2.1.3
   ATP + CoA + fa4 -> AMP + PPi + Anteiso-C15:0 CoA  (cytosol)
   Genes: CP000140_1_2286 or CP000140_1_2777 or CP000140_1_2794

31. fatty-acid--CoA ligase (Iso-C15:0), EC 6.2.1.2, 6.2.1.3
   ATP + CoA + fa3 -> AMP + PPi + Iso-C15:0 CoA  (cytosol)
   Genes: CP000140_1_2286 or CP000140_1_2777 or CP000140_1_2794

32. fatty-acid--CoA ligase (Iso-C16:0), EC 6.2.1.2, 6.2.1.3
   ATP + CoA + fa6 -> AMP + PPi + Iso-C16:0 CoA  (cytosol)
   Genes: CP000140_1_2286 or CP000140_1_2777 or CP000140_1_2794

33. fatty-acid--CoA ligase (Iso-C17:0), EC 6.2.1.2, 6.2.1.3
   ATP + CoA + fa11 -> AMP + PPi + Iso-C17:0 CoA  (cytosol)
   Genes: CP000140_1_2286 or CP000140_1_2777 or CP000140_1_2794

34. acyl coa transferase (c18:1(c9)), EC 6.2.1.2, 6.2.1.3
   ATP + CoA + Oleate -> H+ + AMP + PPi + cis-octadec-9-enoyl-coa  (cytosol)
   Genes: CP000140_1_2286 or CP000140_1_2777 or CP000140_1_2794
   MetaNetX MNXR122919

Subsystem: long chain fatty acid ester synthesis (engineered)